One subsystem of DS_GAPFILLED (AmDeep/Metabolic-Modelling-Project), a genome-scale metabolic model of an organism or community that the file does not name: 14 reactions.
The model file names no subsystems; reactions are grouped by the subsystem or pathway that their identifiers have in BiGG, VMH, KEGG or MetaCyc, so a group may be only a fragment of its pathway.

reaction | equation | compartment | EC | gene rule | PMID
H2Ot5 | H2O [extracellular space] ⇌ H2O [cytosol] | several | - | - | -
H2Ot5 | H2O [d0] ⇌ H2O [cytosol] | several | - | - | -
H2Ot5 | H2O [m0] ⇌ H2O [cytosol] | several | - | - | -
H2Ot5 | H2O [v0] ⇌ H2O [cytosol] | several | - | - | -
H2Ot5 | H2O [compartment x0] ⇌ H2O [cytosol] | several | - | - | -
CO2 transporter via diffusion | CO2 [extracellular space] ⇌ CO2 [cytosol] | several | - | - | -
CO2 transporter via diffusion_d0 | CO2 [d0] ⇌ CO2 [cytosol] | several | - | - | -
CO2 transporter via diffusion_m0 | CO2 [m0] ⇌ CO2 [cytosol] | several | - | - | -
L-cysteine transport via diffusion (extracellular to periplasm) | L-Cysteine [cytosol] ⇌ L-Cysteine [d0] | several | - | - | -
L-cysteine transport via diffusion (extracellular to periplasm) | L-Cysteine [cytosol] ⇌ L-Cysteine [m0] | several | - | - | -
formate transport via diffusion (extracellular to periplasm) | Formate [cytosol] ⇌ Formate [d0] | several | - | - | -
formate transport via diffusion (extracellular to periplasm) | Formate [cytosol] ⇌ Formate [m0] | several | - | - | -
formate transport via diffusion (extracellular to periplasm) | Formate [cytosol] ⇌ Formate [v0] | several | - | - | -
formate transport via diffusion (extracellular to periplasm) | Formate [cytosol] ⇌ Formate [compartment x0] | several | - | - | -

Subsystem: Transport, Inner Membrane